One subsystem of KBase model GCF_000007765.1, a genome-scale metabolic model of Coxiella burnetii RSA 493: 3 reactions and 5 genes.
The model file names no subsystems; reactions are grouped by the subsystem or pathway that their identifiers have in BiGG, VMH, KEGG or MetaCyc, so a group may be only a fragment of its pathway.

1. Biotin synthase, EC 2.8.1.6
   S-Adenosyl-L-methionine + S + Dethiobiotin → L-Methionine + H+ + BIOT + 5'-Deoxyadenosine  (cytosol)
   Genes: bioB

2. thiazole phosphate synthesis
   ATP + L-Tyrosine + L-Cysteine + 1-deoxy-D-xylulose5-phosphate → H2O + CO2 + PPi + AMP + L-Alanine + 2 H+ + 4-Methyl-5--2-phosphoethyl-thiazole + 4-Hydroxy-benzylalcohol  (cytosol)
   Genes: csdB and thiG and nifS and CBU_0876

3. S-adenosylmethione:2-demethylmenaquinone methyltransferase
   S-Adenosyl-L-methionine + 2-Demethylmenaquinone 8 → S-Adenosyl-homocysteine + H+ + Menaquinone 8  (cytosol)

Subsystem: Cofactor and Prosthetic Group Biosynthesis